AGORA2 Streptococcus agalactiae LADL 05 108a: Exchange/demand reaction
Organism: Streptococcus agalactiae LADL 05 108a
466 reactions and 121 genes.

1. Demand for ATP, Cytosolic
   ATP + H2O → ADP + H+ + phosphate  (cytosol)
   MetaNetX MNXR892

2. DNA replication
   → DNA replication  (cytosol)
   Genes: QZ37_RS02550 and QZ37_RS05080 and (QZ37_RS04400 or WP_000246608.1) and (WP_001152978.1 or QZ37_RS04180) and QZ37_RS03160 and unknown gene and QZ37_RS03460 and (dnaA or QZ37_RS00025) and (QOR44_RS03030 or QZ37_RS02760 or WP_000134064.1) and (QZ37_RS06045 or WP_001884145.1) and QZ37_RS00395 and QZ37_RS06665 and unknown gene and QZ37_RS03780 and QZ37_RS03660 and QZ37_RS06880 and QZ37_RS00030 and (WP_000221690.1 or QZ37_RS06755) and (QZ37_RS06760 or WP_000351871.1) and (WP_000609586.1 or QZ37_RS07290) and QZ37_RS05075 and QZ37_RS05015 and QZ37_RS04090

3. Protein biosynthesis
   → Protein biosynthesis  (cytosol)
   Genes: QZ37_RS07580 and QZ37_RS01630 and QZ37_RS01145 and QZ37_RS08755 and QZ37_RS07585 and QZ37_RS01165 and QZ37_RS08780 and QZ37_RS01220 and QZ37_RS06055 and QZ37_RS08775 and QZ37_RS01905 and QZ37_RS01185 and QZ37_RS03890 and QZ37_RS01265 and QZ37_RS02220 and QZ37_RS03570 and QZ37_RS00180 and QZ37_RS01195 and QZ37_RS08865 and QZ37_RS01175 and QZ37_RS02455 and QZ37_RS05440 and QZ37_RS04135 and QZ37_RS01190 and QZ37_RS07285 and QZ37_RS06445 and QZ37_RS01230 and QZ37_RS01900 and QZ37_RS00585 and QZ37_RS01255 and QZ37_RS01155 and QZ37_RS07100 and QZ37_RS01150 and (QZ37_RS07500 or QZ37_RS01200) and QZ37_RS05690 and QZ37_RS07105 and QZ37_RS01205 and QZ37_RS01215 and QZ37_RS05740 and QZ37_RS01160 and QZ37_RS08850 and QZ37_RS07715 and QZ37_RS07900 and QZ37_RS01840 and QZ37_RS01170 and QZ37_RS01130 and QZ37_RS01485 and QZ37_RS01865 and QZ37_RS02665 and (WP_000163892.1 or QZ37_RS00400) and QZ37_RS00170 and QZ37_RS06595 and unknown gene and QZ37_RS03100 and QZ37_RS09005 and QZ37_RS08785 and QZ37_RS01210 and QZ37_RS01135 and QZ37_RS01225 and QZ37_RS01250 and QZ37_RS03880 and QZ37_RS01410 and QZ37_RS07295 and QZ37_RS08790 and QZ37_RS03285 and QZ37_RS01180 and QZ37_RS05750 and QZ37_RS05435 and QZ37_RS05815 and unknown gene and (QZ37_RS00080 or WP_000282851.1) and QZ37_RS02710 and QZ37_RS08540 and QZ37_RS07095 and QZ37_RS02740 and QZ37_RS05810 and QZ37_RS01140

4. RNA transcription
   → RNA transcription  (cytosol)
   Genes: (QZ37_RS06040 or WP_001884146.1) and QZ37_RS01260 and (QZ37_RS00845 or WP_000754611.1) and QZ37_RS01640 and QZ37_RS01645 and QZ37_RS00695 and unknown genes and QZ37_RS03135 and QZ37_RS05605 and QZ37_RS03140 and QZ37_RS05670 and QZ37_RS03155

Boundary reactions, cytosol, leaves the system: 5-deoxyribose; 5-Methylthio-D-ribose; Hydroquinone; teichuronic acid (GlcA + GalNac, 45 repeating unit).

Boundary reactions, cytosol, both ways: 4,5-dihydroxy-2,3-pentanedione; Produced biomass; Peptidoglycan polymer (n-1 subunits).

Boundary reactions, extracellular space, both ways: 1-hydroxy S-ibuprofen; 1-hydroxy S-ibuprofen-glucuronide; 1-OH-midazolam-glucuronide; 1-OH-midazolam; meso-2,6-Diaminoheptanedioate; 2-hydroxy-atorvastatin-acid / ortho-hydroxy-atorvastatin acid; 2-hydroxy-atorvastatin-acyl-glucuronide; 2-hydroxy-atorvastatin-lactone / ortho-hydroxy-atorvastatin lactone; 2-hydroxy-atorvastatin-lactone-glucuronide; 2-hydroxy-S-ibuprofen; 2-hydroxy S-ibuprofen-glucuronide; 2-Hydroxycarbamazepine; 2-Hydroxy Carbamazepine Glucuronide; 2-Hydroxymetronidazole; 2-Hydroxymetronidazole Glucuronide; 3-hydroxy S-ibuprofen; 3-hydroxy S-ibuprofen-glucuronide; 3-methoxy-acetaminophen; 3-Hydroxycarbamazepine; 3-Hydroxy Carbamazepine Glucuronide; 3-Hydroxydesloratadine; 3-Hydroxydesloratadine Glucuronide; 3-Hydroxy N-Desethylamiodarone (3-Hydroxy_MDEA) (M8); 3-Hydroxy N-Desethylamiodarone Glucuronide (3-Hydroxy_MDEA_Glc) (M15); 3-Hydroxymorphinan; 3-Hydroxymorphinan O-Glucuronide; 4-Dehydroxytempol; 4-Dehydroxytempol 1-O-Glucuronide; 4-OH-midazolam-glucuronide; 4-Hydroxydiclofenac; 4-Hydroxydiclofenac Glucuronide; 4-Hydroxybenzyl Ketoprofen; 4-Hydroxybenzyl Ketoprofen Glucuronide; 4-Hydroxy Levamisole (M1); 4-Hydroxy Levamisole Glucuronide; 4-Hydroxymethamphetamine; 4-Hydroxymethamphetamine Glucuronide; 4-Hydroxypropanolol; 4-Hydroxypropranolol Glucuronide; 4-Hydroxytriazolam; 4-Hydroxy Triazolam Glucuronide; 4-Hydroxyvoriconazole; 4-Hydroxyvoriconazole Glucuronide; 4-OH-midazolam; 5-Hydroxy-Sulfapyridine; 5-Hydroxy-Sulfapyridine-O-Glucuronide; 5-hydroxy-fluvastatin; 5-hydroxy-fluvastatin-glucuronide; 6-beta-OH-gliclazide; 6-beta-OH-gliclazide-glucuronide; 6-hydroxy-fluvastatin; 6-hydroxy-fluvastatin-glucuronide; 7-beta-OH-gliclazide; 7-beta-OH-gliclazide-glucuronide; 7-hydroxy-Efavirenz; 7-hydroxy-Efavirenz Glucuronide; 8,14-Dihydroxyefavirenz; 8,14-Dihydroxyefavirenz Glucuronide; 8-hydroxy-Efavirenz; 8-hydroxy-Efavirenz Glucuronide; chenodeoxycholate; N-Hydroxylated Phenacetin; N-Hydroxylated Phenacetin Glucuronide; R-6-Hydroxywarfarin; R-6-Hydroxywarfarin Glucuronate; R-7-Hydroxywarfarin; R-7-Hydroxy Warfarin Glucuronate; R-8-Hydroxywarfarin; R-8-Hydroxywarfarin Glucuronate; S-4-Hydroxywarfarin; S-4-Hydroxywarfarin Glucuronate; S-6-Hydroxywarfarin; S-6-Hydroxywarfarin Glucuronate; Acetate; Acetyl 4-Aminobenzoylglycine; Acetyl 4-Aminobenzoylglycine Glucuronide; Acetaldehyde; N-acetyl-D-glucosamine; acetaminophen/ paracetamol; Acetaminophen Glucuronide; Acetaminophen glucuronide; N-acetylneuraminate; (R)-Acetoin; Adenine; L-alanine; L-alanyl-L-aspartate; L-alanyl-L-glutamine; L-alanyl-L-glutamate; L-alanylglycine; L-alanyl-L-histidine; L-alanyl-L-leucine; L-alanyl-L-threonine; 4-Hydroxyalprazolam; 4-Hydroxyalprazolam Glucuronide; Alpha-Hydroxyalprazolam; Alpha-Hydroxyalprazolam Glucuronide; Desmethylalfentanil (AM14); Desmethylalfentanil Glucuronide (AM14 Glucuronide); AM1c (cyclosporine); AM1c-glucuronide (cyclosporine); N-(4-Hydroxyphenyl)Propanamide (AM5); N-(4-Hydroxyphenyl)Propanamide Glucuronide (AM5 Glucuronide); Desmethylnoralfentanil (AM6); Desmethylnoralfentanil Glucuronide (AM6 Glucuronide); Amiodarone; Carboxylamiodarone (M12); Carboxylamiodarone Glucuronide (M19); Amiodarone Glucuronide (M16); 4-Aminobenzoylglycine; 4-Aminobenzoylglycine Glucuronide; Oxidation Product Of M3 M6; Amantadine M6 Glucuronide; L-arabinose; Arbutin; L-arginine; Arsenobetaine; L-aspartate; atorvastatin-acid; atorvastatin-acyl-glucuronide / G2; atorvastatin-ether-glucuronide -G1; atorvastatin-lactone; atorvastatin-lactone-ether-glucuronide / G3; (Bis-(P-Hydroxyphenyl)-Pyridyl-2-Methane; Bis-(P-Hydroxy-Phenyl)-Pyridyl-2-Methane Glucuronide; BILR 355; BILR M10; BILR M12; BILR M14; BILR M15; BILR M16; BILR M7; Bosentan; Bosentan Glucuronide; Biotin; benzoate; Benzoic Acid Glucuronide; calcium(2+); S-carboxy ibuprofen; S-carboxy ibuprofen glucuronide; Carbamazepine; Carbamazepine Glucuronide; Cadmium; CD6168; CD6168 Glucuronide; cellobiose; L-cysteinylglycine; Chloramphenicol; Chloramphenicol 3-Glucuronide; Choline; Cholate.

Boundary reactions, extracellular space, both ways: Choline sulfate; Citrate; Chloride; Celecoxib; Carboxycelecoxib; Carboxycelecoxib Glucuronide; Celecoxib Glucuronide; Clopidogrel Carboxylic Acid; Clopidogrel Acyl-Beta-D-Glucuronide; Carbon dioxide; Co2+; L-Carnitine; cerivastatin-M1; cerivastatin-M23; crotonobetaine; Cu2+; cerivastatin-M1-glucuronide; cerivastatin-M23-glucuronide; L-cysteine; Deaminated Amiodarone (M5); Deaminated Amiodarone Glucuronide (M14); Diclofenac; Diclofenac Acyl Glucuronide; deoxycholic acid; Di-N-Desethylamiodarone (DDEA); Di-N-Desethylamiodarone Glucuronide Conjugate (DDEA_Glc); Desmethylastemizole; Desmethylastemozole Glucuronide; glycochenodeoxycholate; Diacetyl; Digoxin; Digoxin 16-Glucuronide; Deleobuvir; Deleobuvir Glucuronide; 5-O-Desmethyl Donepezil; 6-O-Desmethyldonepezil; Donepezil Metabolite M11; Donepezil Metabolite M12; Donepezil Metabolite M13; Donepezil Metabolite M14; Donepezil Metabolite M9; Etravarine Dihydroxylated (M4, M5, M6); Etravarine Dihydroxylated Glucuronide; Dihydroxyvoriconazole; Dihydroxyvoriconazole Glucuronide; 2-deoxy-D-ribose; Dextrorphan; Dextrorphan O-Glucuronide; Efavirenz; Efavirenz Glucuronide; Eltrombopag; Eltrombopag Glucuronide (M2); Eltrombopag M3 (Glucuronide Conjugate); Eltrombopag M4 (Glucuronide Conjugate); Estradiol c; 17beta-estradiol 3-glucosiduronic acid; Estriol c; 16-Glucuronide-estriol; Estrone cytosol; estrone 3-glucosiduronic acid; Ethanol; Ezetimibe; Ezetimibe Glucuronide; Fe2+; Fe3+; Ferrichrome; Folate; Formate; D-Fructose; Fumarate; fluvastatin; fluvstatin-glucuronide; des-isopropyl-dihydro-fluvastatin-tetranor; des-isopropyl-dihydro-fluvastatin-tetranor-glucuronide; D-Galactose; galactitol; D-Glucosamine; gamma-butyrobetaine; glycolaldehyde; glycocholate; glucuronide-conjugate of 3-methoxy-acetaminophen; D-glucose; D-glucuronate; L-glutamine; Galantamine; Galantamine Glucuronide; L-glutamate; Glycine; Glycyl-L-asparagine; Glycyl-L-aspartate; glycine betaine; Glycerol; Glycerol 3-phosphate; Gly-Cys; Glycyl-L-glutamine; Glycyl-L-glutamate; Glycylleucine; Glycyl-L-methionine; Glycylphenylalanine; Glycylproline; Glycyl-L-tyrosine; Gemfibrozil; Gemfibrozil 1-O-Beta-Glucuronide; Gemfibrozil M1 (4-Ring Hydroxylated Metabolite); Gemfibrozil M2 (Benzyl Alcohol Metabolite); Gemfibrozil M3 (Benzoic Acid Metabolite); M3 Glucuronide; M2 Glucuronide; M1 Glucuronide; glucuronide-thiomethyl-acetaminophen conjugate; proton; Water; Hydrogen sulfide; Hesperetin; Hesperetin 3,7-Diglucuronide; Hesperetin 3-O-Glucuronide (Aglycone Of Hesperidin); Hesperetin 3-O-Sulfate; Hesperetin 3-O-Glucuronide 7-Sulfate; Hesperetin 7-O-Glucuronide (Aglycone Of Hesperidin); Hesperetin 7-O-Sulfate; Hesperetin 7-O-Glucuronide 3-Sulfate; Hypoxanthine; ibuprofen-S; ibuprofen acyl glucuronide; L-isoleucine; Indomethacin; Indomethacin Glucuronide; Indinavir; Indanyl Glucuronide M1; Isosorbide 5-Mononitrate; Isosorbide 5-Mononitrate 2-Beta-D-Glucuronide; potassium; Ketoprofen (2-(3-Benzoylphenyl)Propionic Acid); Ketoprofen Glucuronide; D-lactate; L-lactate; L-leucine; Losartan-E3174/ losartan-M6; Losartan; Losartan-N1-glucuronide; Losartan-M4 (glucuronide derivative); Losartan-N2-glucuronide / Losartan-M7; L-lysine; Maltose; Maltohexaose; maltotriose; D-Mannose; mannotriose (beta-1,4); Midazolam; Midazolam Glucuronide.

Boundary reactions, extracellular space, both ways: Midazolam-Glucuronide; D-Methionine; L-methionine; L-methionyl-L-alanine; L-methionine-R-sulfoxide; L-Methionine Sulfoxide; magnesium; Misonidazole; Misonidazole Glucuronide; Mn2+; D-Mannitol; Menaquinone 7; Morphine; Morphine 3-Glucuronide; Morphine 6-Glucuronide; Metronidazole; Metronidazole Beta-D-Glucuronide; Sodium; Nicotinate; Ammonium; Nisoldipine (M5); Nisoldipine (M5) Glucuronide; Norverapamil; Norverapamil Glucuronide; O2; O-Desmethylepigalantamine; O-Desmethylepigalantamine Glucuronide; O-Desmethylgalantamine; O-Desmethylgalantamine Glucuronide; Etravarine Monohydroxylated (M1, M2, M3); Etravarine Monohydroxylated Glucuronide (M7); P-Hydroxyphenobarbital; Phenobarbital O-Glucuronide; Ornithine; L-phenylalanine; Protoheme; p-hydroxyphenylpropionic acid; 3-(3-Hydroxyphenyl)Propionate Glucuronide; Phenacetin Glucuronide; hydrogenphosphate; (R)-Pantothenate; L-proline; Probenecid; Probenecid Acyl Beta-D-Glucuronide; Prontosil; Prontosil Glucuronide; Propranolol; Propranolol Glucuronide; Paroxetine Mi; Paroxetine Mii; Paroxetine Mii Glucuronide; Paroxetine Mi Glucuronide; Putrescine; pitavastatin; pitavastatin-glucuronide; pullulan (n=1200 repeat units, alpha-1,4 and alph-1,6 bounds); pravastatin; pravastatin glucuronide; R406; Lactam N-Glucuronide Of R406; R529; Glucuronide R529; Regorafenib; regorafenib-N-ß-glucuronide; Repaglinide; Repaglinide Acyl-Beta-D-Glucuronide; D-ribose; Riboflavin; SKF 104557 (N-Despropyl Ropinirole); SKF 104557 Carbamyl Glucuronide; SKF 96990; SKF 96990 Glucuronide; Hydroxy Ropinirole; SKF 89124 Glucuronide; rosuvastatin; rosuvastatin-glucuronide; Salicin; Sb-611855 (Intermediate Of M3); Sb_Y (Intermediate Of M4); D-glucitol; SCH 488128; SCH 57871; SCH 57871 Glucuronide; L-serine; Nw 1689 (N-Dealkylated Safinamide); Nw 1689 Acyl Glucuronide; Sulfathiazole; Sulfathiazole Glucuronide; simvastatin-acyl-glucuronide; 2-Sulfamoylacetylphenol; 2-Sulfamoylacetylphenol Glucuronide; simvastatin dihydroxy acid form; SN-38; SN38 glucuronide; sulfate; Spermidine; Sulfinpyrazone; Sulfinpyrazone Glucuronide; Sulfinpyrazone Sulfone; Sulfinpyrazone Sulfone Glucuronide; Sitagliptin; Sitagliptin M3 (Ether Glucuronide Conjugate Of A Hydroxylated Derivative); Sitagliptin M4 (N-Carbomyl Glucuronide Conjugate); Succinate; Sucrose; N-(2-Methyl-3-Chlorophenyl)-Anthranilic Acid; Taurine; taurocholate; taurochenodeoxycholate; Taurodeoxycholic acid; Troglitazone; Troglitazone Glucuronide; Thiamin; L-threonine; thiomethyl-sulphoxide-conjugate-acetaminophen; Tolfenamic Acid; Tolfenamic Acid 1A; Tolfenamic Acid 1B; Tolfenamic Acid 1X; Tolfenamic Acid 2; Tolfenamic Acid 2A; Tolfenamic Acid 3; Tolfenamic Acid 4; N-(2-Hydroxymethyl-3-Chlorophenyl)-Anthranilic Acid; N-(2-Hydroxymethyl-3-Chloro-4-Hydroxyphenyl)-Anthranilic Acid; N-(2-Formyl-3-Chlorophenyl) Anthranilic Acid; N-(2-Methyl-3- Chloro-4-Hydroxyphenyl)-Anthranilic Acid; Tolfenamic Acid M4A; N-(2-Methyl-3-Chloro-5-Hydroxyphenyl)-Anthranilic Acid; Tolfenamic Acid M5A; Tolfenamic Acid M5B; N-(2-Carboxy-3-Chlorophenyl)-Anthranilic Acid; N-(2-Methyl-3-Chloro-4-Metoxyphenyl)-Anthranilic Acid; Telmisartan; Telmisartan Glucuronide; thiomethyl-conjugate-acetaminophen; Tolcapone; Tolcapone N-Acetyl Amino Metabolite; Tolcapone N-Acetyl Amino Glucuronide; Tolcapone Amine Derivative; Tolcapone Amine Glucuronide; Tolcapone 3-Beta-D-Glucuronide; Tempol 1-O-Glucuronide And 4-O-Glucoside; Tempol 4-O-Glucoside; Tempol 4-O-Glucuronide; Tempol Hydroxylamine; Trehalose; L-tryptophan; thiomethyl-sulphoxide-acetaminophen-glucuronide; L-tyrosine.

Boundary reactions, extracellular space, both ways: uracil; Urea; L-valine; Xanthine; Zinc.

Genes: QZ37_RS02550, QZ37_RS05080, QZ37_RS04400, WP_000246608.1, WP_001152978.1, QZ37_RS04180, QZ37_RS03160, QZ37_RS03460, dnaA, QZ37_RS00025, QOR44_RS03030, QZ37_RS02760, WP_000134064.1, QZ37_RS06045, WP_001884145.1, QZ37_RS00395, QZ37_RS06665, QZ37_RS03780, QZ37_RS03660, QZ37_RS06880, QZ37_RS00030, WP_000221690.1, QZ37_RS06755, QZ37_RS06760, WP_000351871.1, WP_000609586.1, QZ37_RS07290, QZ37_RS05075, QZ37_RS05015, QZ37_RS04090, QZ37_RS07580, QZ37_RS01630, QZ37_RS01145, QZ37_RS08755, QZ37_RS07585, QZ37_RS01165, QZ37_RS08780, QZ37_RS01220, QZ37_RS06055, QZ37_RS08775, QZ37_RS01905, QZ37_RS01185, QZ37_RS03890, QZ37_RS01265, QZ37_RS02220, QZ37_RS03570, QZ37_RS00180, QZ37_RS01195, QZ37_RS08865, QZ37_RS01175, QZ37_RS02455, QZ37_RS05440, QZ37_RS04135, QZ37_RS01190, QZ37_RS07285, QZ37_RS06445, QZ37_RS01230, QZ37_RS01900, QZ37_RS00585, QZ37_RS01255, QZ37_RS01155, QZ37_RS07100, QZ37_RS01150, QZ37_RS07500, QZ37_RS01200, QZ37_RS05690, QZ37_RS07105, QZ37_RS01205, QZ37_RS01215, QZ37_RS05740, QZ37_RS01160, QZ37_RS08850, QZ37_RS07715, QZ37_RS07900, QZ37_RS01840, QZ37_RS01170, QZ37_RS01130, QZ37_RS01485, QZ37_RS01865, QZ37_RS02665, WP_000163892.1, QZ37_RS00400, QZ37_RS00170, QZ37_RS06595, QZ37_RS03100, QZ37_RS09005, QZ37_RS08785, QZ37_RS01210, QZ37_RS01135, QZ37_RS01225, QZ37_RS01250, QZ37_RS03880, QZ37_RS01410, QZ37_RS07295, QZ37_RS08790, QZ37_RS03285, QZ37_RS01180, QZ37_RS05750, QZ37_RS05435, QZ37_RS05815, QZ37_RS00080, WP_000282851.1, QZ37_RS02710, QZ37_RS08540, QZ37_RS07095, QZ37_RS02740, QZ37_RS05810, QZ37_RS01140, QZ37_RS06040, WP_001884146.1, QZ37_RS01260, QZ37_RS00845, WP_000754611.1, QZ37_RS01640, QZ37_RS01645, QZ37_RS00695, QZ37_RS03135, QZ37_RS05605, QZ37_RS03140, QZ37_RS05670, QZ37_RS03155